Glycolysis / Gluconeogenesis in Clostridioides difficile 630
Subsystem of Clostridium difficile 630 (csbl/Jenior_CdifficileGENRE_2021), a genome-scale metabolic model of Clostridioides difficile 630. It holds 6 reactions and 6 genes.
The model file names no subsystems; reactions are grouped by the subsystem or pathway that their identifiers have in BiGG, VMH, KEGG or MetaCyc, so a group may be only a fragment of its pathway.

- Oxaloacetate + ITP → CO2 + Phosphoenolpyruvate + IDP in the cytosol. ITP:oxaloacetate carboxy-lyase (adding ITP; phosphoenolpyruvate-forming) (EC 4.1.1.32), encoded by 272563.8.peg.2711.
- ADP + Phosphoenolpyruvate + H+ → ATP + Pyruvate in the cytosol. ATP:pyruvate 2-O-phosphotransferase (EC 2.7.1.40), encoded by 272563.8.peg.3557.
- Oxaloacetate + GTP → CO2 + GDP + Phosphoenolpyruvate in the cytosol. GTP:oxaloacetate carboxy-lyase (adding GTP;phosphoenolpyruvate-forming) (EC 4.1.1.32), encoded by 272563.8.peg.2711.
- Glycerone-phosphate → Glyceraldehyde3-phosphate in the cytosol. D-glyceraldehyde-3-phosphate aldose-ketose-isomerase (EC 5.3.1.1), encoded by 272563.8.peg.3323.
- 2-Phospho-D-glycerate → H2O + Phosphoenolpyruvate in the cytosol. 2-phospho-D-glycerate hydro-lyase (phosphoenolpyruvate-forming) (EC 4.2.1.11), encoded by 272563.8.peg.3321.
- Glucose-1-phosphate → D-glucose-6-phosphate in the cytosol. alpha-D-Glucose 1-phosphate 1,6-phosphomutase (EC 5.4.2.2, 5.4.2.5), encoded by 272563.8.peg.2304 or 272563.8.peg.3273.